One carbon pool by folate - Geobacter sp. M18
KEGG pathway geb00670
Organism: Geobacter sp. M18 (Prokaryotes > Bacteria > Thermodesulfobacteriota > Geobacter)
Derived from the reference map by orthology, which does not show that the pathway is active here.
Class: Metabolism > Metabolism of cofactors and vitamins

C1-unit interconversion, prokaryotes (module M00140, partly present)
1. Tetrahydrofolate <=> 5,10-Methylenetetrahydrofolate. 5,10-Methylenetetrahydrofolate + Glycine + H2O <=> Tetrahydrofolate + L-Serine (R00945, EC 2.1.2.1). Catalysed by glycine hydroxymethyltransferase: GM18_3073.
2. 5,10-Methylenetetrahydrofolate <=> 5,10-Methenyltetrahydrofolate. 5,10-Methylenetetrahydrofolate + NADP+ <=> 5,10-Methenyltetrahydrofolate + NADPH (R01220, EC 1.5.1.5). Catalysed by methylenetetrahydrofolate dehydrogenase (NADP+) / methenyltetrahydrofolate cyclohydrolase: GM18_1332.
3. 5,10-Methenyltetrahydrofolate <=> 10-Formyltetrahydrofolate. 5,10-Methenyltetrahydrofolate + H2O <=> 10-Formyltetrahydrofolate + H+ (R01655, EC 3.5.4.9). Catalysed by methylenetetrahydrofolate dehydrogenase (NADP+) / methenyltetrahydrofolate cyclohydrolase: GM18_1332.
4. 10-Formyltetrahydrofolate <=> Tetrahydrofolate. Reaction R00943. No gene is listed for this step.

Further reactions
* 5-Methyltetrahydrofolate <=> Tetrahydrofolate. 5-Methyltetrahydrofolate + L-Homocysteine <=> Tetrahydrofolate + L-Methionine (R00946, EC 2.1.1.13). Catalysed by 5-methyltetrahydrofolate--homocysteine methyltransferase: GM18_0314; methionine synthase / methylenetetrahydrofolate reductase (NADH): GM18_3740.
* Tetrahydrofolate <=> 5,10-Methylenetetrahydrofolate. [Protein]-S8-aminomethyldihydrolipoyllysine + Tetrahydrofolate <=> Dihydrolipoylprotein + 5,10-Methylenetetrahydrofolate + Ammonia (R04125, EC 2.1.2.10). Catalysed by glycine cleavage system T protein (aminomethyltransferase): GM18_0487.
* Dihydrofolate <=> Tetrahydrofolate. Tetrahydrofolate + NAD+ <=> Dihydrofolate + NADH + H+ (R00936, EC 1.5.1.3). Catalysed by dihydrofolate reductase: GM18_2667.
* Dihydrofolate <=> Tetrahydrofolate. Tetrahydrofolate + NADP+ <=> Dihydrofolate + NADPH + H+ (R00939, EC 1.5.1.3). Catalysed by dihydrofolate reductase: GM18_2667.
* 5,10-Methylenetetrahydrofolate <=> Tetrahydrofolate. 5,10-Methylenetetrahydrofolate + dUMP + NADPH + H+ <=> Tetrahydrofolate + dTMP + NADP+ (R06613, EC 2.1.1.148). Catalysed by thymidylate synthase (FAD): GM18_4159.
* 5,10-Methylenetetrahydrofolate => 5-Methyltetrahydrofolate. 5-Methyltetrahydrofolate + NAD+ <=> 5,10-Methylenetetrahydrofolate + NADH + H+ (R07168, EC 1.5.1.54). Catalysed by methylenetetrahydrofolate reductase (NADH): GM18_3387; methionine synthase / methylenetetrahydrofolate reductase (NADH): GM18_3740.
* 5,10-Methenyltetrahydrofolate => Folinic acid. Folinic acid <=> 5,10-Methenyltetrahydrofolate + H2O (R02300, EC 2.1.2.10). Catalysed by glycine cleavage system T protein (aminomethyltransferase): GM18_0487.
* Folinic acid => 5,10-Methenyltetrahydrofolate. ATP + Folinic acid + H+ <=> ADP + Orthophosphate + 5,10-Methenyltetrahydrofolate (R02301, EC 6.3.3.2). Catalysed by 5-formyltetrahydrofolate cyclo-ligase: GM18_0866.
* 5,10-Methenyltetrahydrofolate => Tetrahydrofolate. 5'-Phosphoribosylglycinamide + 5,10-Methenyltetrahydrofolate + H2O <=> 5'-Phosphoribosyl-N-formylglycinamide + Tetrahydrofolate (R04326, EC 2.1.2.2). Catalysed by phosphoribosylglycinamide formyltransferase 1: GM18_1766.
* 10-Formyltetrahydrofolate => Tetrahydrofolate. L-Methionyl-tRNA + 10-Formyltetrahydrofolate <=> Tetrahydrofolate + N-Formylmethionyl-tRNA (R03940, EC 2.1.2.9). Catalysed by methionyl-tRNA formyltransferase: GM18_3718.
* 10-Formyltetrahydrofolate <=> Tetrahydrofolate. 10-Formyltetrahydrofolate + 5'-Phosphoribosylglycinamide <=> Tetrahydrofolate + 5'-Phosphoribosyl-N-formylglycinamide (R04325, EC 2.1.2.2). Catalysed by phosphoribosylglycinamide formyltransferase 1: GM18_1766.
* 10-Formyltetrahydrofolate <=> Tetrahydrofolate. 10-Formyltetrahydrofolate + 1-(5'-Phosphoribosyl)-5-amino-4-imidazolecarboxamide <=> Tetrahydrofolate + 1-(5'-Phosphoribosyl)-5-formamido-4-imidazolecarboxamide (R04560, EC 2.1.2.3). Catalysed by phosphoribosylaminoimidazolecarboxamide formyltransferase / IMP cyclohydrolase: GM18_0639.
* Folate => Tetrahydrofolate. Tetrahydrofolate + 2 NAD+ <=> Folate + 2 NADH + 2 H+ (R00937, EC 1.5.1.3). Catalysed by dihydrofolate reductase: GM18_2667.
* Folate => Tetrahydrofolate. Tetrahydrofolate + 2 NADP+ <=> Folate + 2 NADPH + 2 H+ (R00940, EC 1.5.1.3). Catalysed by dihydrofolate reductase: GM18_2667.
* Folate <=> Dihydrofolate. Dihydrofolate + NAD+ <=> Folate + NADH + H+ (R02235, EC 1.5.1.3). Catalysed by dihydrofolate reductase: GM18_2667.
* Folate <=> Dihydrofolate. Dihydrofolate + NADP+ <=> Folate + NADPH + H+ (R02236, EC 1.5.1.3). Catalysed by dihydrofolate reductase: GM18_2667.

Modules complete in this genome
* Glycine cleavage system (M00621)
